One subsystem of bin12.mdl (vicru93/Community-scale-metabolic-modelling-in-AD), a genome-scale metabolic model of an organism or community that the file does not name: 3 reactions and 2 genes.
The model file names no subsystems; reactions are grouped by the subsystem or pathway that their identifiers have in BiGG, VMH, KEGG or MetaCyc, so a group may be only a fragment of its pathway.

1. acyl-[acyl-carrier-protein] synthetase  (n-C16:1), EC 6.2.1.20
   ATP + ACP + hexadecenoate => PPi + AMP + 2 H+ + Hexadecenoyl-ACP  (cytosol)
   Genes: g_CALWZE01_s_.CDS.56_mRNA and g_CALWZE01_s_.CDS.56

2. laurate-[acyl-carrier-protein] ligase, EC 6.2.1.20
   ATP + ddca + ACP => PPi + AMP + H+ + Dodecanoyl-ACP  (cytosol)
   Genes: g_CALWZE01_s_.CDS.56_mRNA and g_CALWZE01_s_.CDS.56

3. acyl-[acyl-carrier-protein] synthetase  (n-C14:1), EC 6.2.1.20
   ATP + ACP + tetradecenoate => PPi + AMP + 2 H+ + Tetradecenoyl-ACP  (cytosol)
   Genes: g_CALWZE01_s_.CDS.56_mRNA and g_CALWZE01_s_.CDS.56

Subsystem: Cell Envelope Biosynthesis